De Novo Triacylglycerol Biosynthesis TG(a-25:0/16:0/i-18:0) (SMP0110761, PW111804)

Organism: Bos taurus
Category: Metabolic
Propagated by homology from PW039807

Reactions
1. NADH + Dihydroxyacetone phosphate + Hydrogen Ion => NAD + Glycerol 3-phosphate; catalyst: Glycerol-3-phosphate dehydrogenase [NAD(+)], cytoplasmic (GPD1)
2. Anteisopentacosanoyl-CoA + Glycerol 3-phosphate => Coenzyme A + LPA(a-25:0/0:0); catalyst: Dihydroxyacetone phosphate acyltransferase (GNPAT)
3. Transport: LPA(a-25:0/0:0) [Mitochondrial Outer Membrane] => LPA(a-25:0/0:0) [Endoplasmic Reticulum Membrane]
4. LPA(a-25:0/0:0) + Palmityl-CoA => Coenzyme A + PA(a-25:0/16:0); catalyst: 1-acyl-sn-glycerol-3-phosphate acyltransferase alpha (AGPAT1)
5. PA(a-25:0/16:0) + Water => DG(a-25:0/16:0/0:0) + Phosphate; catalyst: Lipin 1 (LPIN1)
6. DG(a-25:0/16:0/0:0) + Isooctadecanoyl-CoA => Coenzyme A + TG(a-25:0/16:0/i-18:0); catalyst: Diacylglycerol O-acyltransferase 1 (DGAT1)

Linked pathways
Glycolysis via Dihydroxyacetone phosphate

Proteins
Glycerol-3-phosphate dehydrogenase [NAD(+)], cytoplasmic (GPD1, Q5EA88); Dihydroxyacetone phosphate acyltransferase (GNPAT, A4IF87); Lipin 1 (LPIN1, E1BPE8); Diacylglycerol O-acyltransferase 1 (DGAT1, Q8MK44); 1-acyl-sn-glycerol-3-phosphate acyltransferase alpha (AGPAT1, Q95JH2)

Metabolites
Anteisopentacosanoyl-CoA; Coenzyme A; DG(a-25:0/16:0/0:0); Dihydroxyacetone phosphate; Glycerol 3-phosphate; Hydrogen Ion; Isooctadecanoyl-CoA; LPA(a-25:0/0:0); NAD; NADH; PA(a-25:0/16:0); Palmityl-CoA; Phosphate; TG(a-25:0/16:0/i-18:0); Water

Summary
A triglyceride (TG, triacylglycerol, TAG, or triacylglyceride) is an ester derived from glycerol and three fatty acids. Triglycerides are the main constituents of body fat in humans and other animals, as well as vegetable fat. They are also present in the blood to enable the bidirectional transference of adipose fat and blood glucose from the liver, and are a major component of human skin oils (Wikipedia). De novo biosynthesis of triglycerides is also known as the phosphatidic acid pathway, and it is mainly associated with the liver and adipose tissue. All membrane-localized enzymes are coloured dark green in the image. First, dihydroxyacetone phosphate (or glycerone phosphate) from glycolysis is used by the cytosolic enzyme glycerol-3-phosphate dehydrogenase [NAD(+)] to synthesize sn-glycerol 3-phosphate. Second, the mitochondrial outer membrane enzyme glycerol-3-phosphate acyltransferase esterifies an acyl-group to the sn-1 position of sn-glycerol 3-phosphate to form 1-acyl-sn-glycerol 3-phosphate (lysophosphatidic acid or LPA). The next three steps are localized to the endoplasmic reticulum membrane. The enzyme 1-acyl-sn-glycerol-3-phosphate acyltransferase converts LPA into phosphatidic acid (1,2-diacyl-sn-glycerol 3-phosphate) by esterifying an acyl-group to the sn-2 position of the glycerol backbone. Next, magnesium-dependent phosphatidate phosphatase catalyzes the conversion of phosphatidic acid into diacylglycerol. Last, the enzyme diacylglycerol O-acyltransferase synthesizes triacylglycerol from diacylglycerol and a fatty acyl-CoA.

References
PMID 8944226